1262868.0 (lanl/friendlyNets): D-Alanine metabolism
Organism: Cryptobacterium sp. CAG:338
3 reactions and 3 genes.
The model file names no subsystems; reactions are grouped by the subsystem or pathway that their identifiers have in BiGG, VMH, KEGG or MetaCyc, so a group may be only a fragment of its pathway.

1. alanine racemase (rxn00283_c0), EC 5.1.1.1
   L-Alanine ⇌ D-Alanine  (cytosol)
   Genes: CDD75654.1

2. D-Alanine:2-oxoglutarate aminotransferase (rxn00849_c0), EC 2.6.1.21
   D-Alanine + 2-Oxoglutarate ⇌ D-Glutamate + Pyruvate  (cytosol)
   Genes: CDD78048.1

3. D-AlanineD-Alanine ligase (ADP-forming) (rxn00851_c0), EC 6.3.2.4
   ATP + 2 D-Alanine → ADP + Phosphate + H+ + Ala-Ala  (cytosol)
   Genes: CDD77112.1